Pathway: One carbon pool by folate - Helicobacter pylori PeCan4
KEGG pathway hpc00670
Organism: Helicobacter pylori PeCan4 (Prokaryotes > Bacteria > Campylobacterota > Helicobacter)
Derived from the reference map by orthology, which does not show that the pathway is active here.
Class: Metabolism > Metabolism of cofactors and vitamins

[C1-unit interconversion, prokaryotes (module M00140, partly present)]
Step 1: Tetrahydrofolate <=> 5,10-Methylenetetrahydrofolate. 5,10-Methylenetetrahydrofolate + Glycine + H2O <=> Tetrahydrofolate + L-Serine (R00945, EC 2.1.2.1). Catalysed by glycine hydroxymethyltransferase: HPPC_00925.
Step 2: 5,10-Methylenetetrahydrofolate <=> 5,10-Methenyltetrahydrofolate. 5,10-Methylenetetrahydrofolate + NADP+ <=> 5,10-Methenyltetrahydrofolate + NADPH (R01220, EC 1.5.1.5). Catalysed by methylenetetrahydrofolate dehydrogenase (NADP+) / methenyltetrahydrofolate cyclohydrolase: HPPC_02860.
Step 3: 5,10-Methenyltetrahydrofolate <=> 10-Formyltetrahydrofolate. 5,10-Methenyltetrahydrofolate + H2O <=> 10-Formyltetrahydrofolate + H+ (R01655, EC 3.5.4.9). Catalysed by methylenetetrahydrofolate dehydrogenase (NADP+) / methenyltetrahydrofolate cyclohydrolase: HPPC_02860.
Step 4: 10-Formyltetrahydrofolate <=> Tetrahydrofolate. Reaction R00943. No gene is listed for this step.

[Further reactions]
  L-Methionine => S-Adenosyl-L-methionine. Orthophosphate + Diphosphate + S-Adenosyl-L-methionine <=> ATP + L-Methionine + H2O (R00177, EC 2.5.1.6). Catalysed by S-adenosylmethionine synthetase: HPPC_00985.
  5,10-Methylenetetrahydrofolate <=> Tetrahydrofolate. 5,10-Methylenetetrahydrofolate + dUMP + NADPH + H+ <=> Tetrahydrofolate + dTMP + NADP+ (R06613, EC 2.1.1.148). Catalysed by thymidylate synthase (FAD): thyX (HPPC_07505).
  10-Formyltetrahydrofolate => Tetrahydrofolate. 10-Formyltetrahydrofolate + H2O <=> Formate + Tetrahydrofolate (R00944, EC 3.5.1.10). Catalysed by formyltetrahydrofolate deformylase: HPPC_06985.
